One subsystem of rm_A_aegypti (natJimenez/eukaryo_methods), a genome-scale metabolic model of an organism or community that the file does not name: 12 reactions and 19 genes.
The model file names no subsystems; reactions are grouped by the subsystem or pathway that their identifiers have in BiGG, VMH, KEGG or MetaCyc, so a group may be only a fragment of its pathway.

1. glycoprotein 6-alpha-L-fucosyltransferase, EC 2.4.1.68
   2-2-N-linked-Glycan + GDP-beta-L-fucose -> GDP + N4-N-ACETYL-BETA-D-GLUCOSAMINYL-F6 + H+  (system)
   Genes: XP_001658992.1

2. GDP-Man:Man2GlcNAc2-PP-dolichol alpha-1,6-mannosyltransferase, EC 2.4.1.257
   CPD-5161 + GDP-alpha-D-mannose -> CPD-5162 + GDP + H+  (system)
   Genes: XP_001655818.2 or XP_021706104.1

3. dolichyl-P-Man:Man5GlcNAc2-PP-dolichol alpha-1,3-mannosyltransferase, EC 2.4.1.258
   CPD-171 + CPD-5164 -> CPD-5165 + DOLICHOLP + H+  (system)
   Genes: XP_001655350.2

4. (mannosyl)6-(N-acetylglucosaminyl)2-diphosphodolichol:dolichyl beta-D-mannosyl phosphate mannosyl transferase, EC 2.4.1.259
   CPD-171 + CPD-5165 -> CPD-5166 + DOLICHOLP + H+  (system)
   Genes: XP_021709530.1 or XP_021712417.1

5. dolichyl-P-Man:Man7GlcNAc2-PP-dolichol alpha-1,6-mannosyltransferase, EC 2.4.1.260
   CPD-171 + CPD-5166 -> CPD-5167 + DOLICHOLP + H+  (system)
   Genes: XP_021695017.1 or XP_021695018.1 or XP_021695019.1 or XP_021695020.1 or XP_021695021.1 or XP_021695022.1

6. (mannosyl)8-(N-acetylglucosaminyl)2-diphosphodolichol:dolichyl beta-D-mannosyl phosphate mannosyl transferase, EC 2.4.1.261
   CPD-171 + CPD-5167 -> CPD-5168 + DOLICHOLP + H+  (system)
   Genes: XP_021709530.1 or XP_021712417.1

7. (mannosyl)9-(N-acetylglucosaminyl)2-diphosphodolichol glucosyltransferase, EC 2.4.1.267
   CPD-166 + CPD-5168 -> CPD-5169 + DOLICHOLP + H+  (system)
   Genes: XP_001657824.1

8. (glucosyl)-(mannosyl)9-(N-acetylglucosaminyl)2-diphosphodolichol glucosyltransferase, EC 2.4.1.265
   CPD-166 + CPD-5169 -> CPD-5170 + DOLICHOLP + H+  (system)
   Genes: XP_001662923.2
   Evidence: PMID 12480927, 3536907

9. dolichyl-P-Glc:Glc2Man9GlcNAc2-PP-dolichol alpha-1,2-glucosyltransferase, EC 2.4.1.256
   CPD-166 + CPD-5170 -> CPD-18076 + DOLICHOLP + H+  (system)
   Genes: XP_001652924.1

10. UDP-N-acetylglucosaminemdashdolichyl-phosphate N-acetylglucosaminephosphotransferase, EC 2.7.8.15
   DOLICHOLP + UDP-N-acetyl-alpha-D-glucosamine -> CPD-190 + UMP  (system)
   Genes: XP_021701732.1

11. dolichyl-phosphate mannose synthase;dolichol phosphate mannose synthase;dolichyl-phosphate beta-D-mannosyltransferase, EC 2.4.1.83
   DOLICHOLP + GDP-alpha-D-mannose -> CPD-171 + GDP  (system)
   Genes: XP_001660687.1

12. UDP-glucose:dolichyl-phosphate glucosyltransferase, EC 2.4.1.117
   UDP-alpha-D-glucose + DOLICHOLP -> CPD-166 + UDP  (system)
   Genes: XP_001663059.1 or XP_021702043.1

Subsystem: N-Glycan biosynthesis